Pathway: Pinene, camphor and geraniol degradation - Bacillus spizizenii TU-B-10
KEGG pathway bst00907
Organism: Bacillus spizizenii TU-B-10 (Prokaryotes > Bacteria > Bacilli > Bacillus)
Genes are placed on KEGG's reference pathway by orthology. The organism may not use every step.
Class: Metabolism > Metabolism of terpenoids and polyketides

Reactions:
3-Hydroxy-3-(4-methylpent-3-en-1-yl)glutaryl-CoA => 7-Methyl-3-oxo-6-octenoyl-CoA. 3-Hydroxy-3-(4-methylpent-3-en-1-yl)glutaryl-CoA <=> 7-Methyl-3-oxo-6-octenoyl-CoA + Acetate (R08090, EC 4.1.3.4). Catalysed by hydroxymethylglutaryl-CoA lyase: yngG (GYO_2191).
7-Methyl-3-oxo-6-octenoyl-CoA => 5-Methylhex-4-enoyl-CoA. 7-Methyl-3-oxo-6-octenoyl-CoA + CoA <=> 5-Methylhex-4-enoyl-CoA + Acetyl-CoA (R08091, EC 2.3.1.16). Catalysed by acetyl-CoA acyltransferase: GYO_3585.
5-Methyl-3-oxo-4-hexenoyl-CoA => 3-Methylcrotonyl-CoA. 5-Methyl-3-oxo-4-hexenoyl-CoA + CoA <=> 3-Methylcrotonyl-CoA + Acetyl-CoA (R08095, EC 2.3.1.16). Catalysed by acetyl-CoA acyltransferase: GYO_3585.
